updated_calvin_cycle (AzizBenA/iABA974_SoF1_GEM): Murein Biosynthesis
Organism: an organism or community that the file does not name
15 reactions and 11 genes.
The model file names no subsystems; reactions are grouped by the subsystem or pathway that their identifiers have in BiGG, VMH, KEGG or MetaCyc, so a group may be only a fragment of its pathway.

1. Murein polymerizing transglycosylase
   2 Undecaprenyl-diphospho-N-acetylmuramoyl-(N-acetylglucosamine)-L-ala-D-glu-meso-2,6-diaminopimeloyl-D-ala-D-ala [cytosol] => 2 H+ [cytosol] + Two linked disacharide pentapeptide murein units (uncrosslinked, middle of chain) [periplasm] + 2 Undecaprenyl diphosphate [cytosol]
   Genes: AAFOLC_02740 or AAFOLC_04810 or AAFOLC_06170 or AAFOLC_17365 or AAFOLC_20035 or (AAFOLC_03465 and AAFOLC_06170) or (AAFOLC_06170 and AAFOLC_11520) or (AAFOLC_06170 and AAFOLC_20035) or (AAFOLC_03465 and AAFOLC_06170 and AAFOLC_11520) or (AAFOLC_03465 and AAFOLC_06170 and AAFOLC_20035)

2. Murein crosslinking transpeptidase 1A:(A2pm->D-ala) (periplasm)
   Two linked disacharide pentapeptide murein units (uncrosslinked, middle of chain) => D-Alanine + Two disacharide linked murein units, pentapeptide crosslinked tetrapeptide (A2pm->D-ala) (middle of chain)  (periplasm)

3. Murein D,D-carboxypeptidase (murein5px4p) (periplasm), EC 3.4.16.4
   H2O + Two disacharide linked murein units, pentapeptide crosslinked tetrapeptide (A2pm->D-ala) (middle of chain) => D-Alanine + Two disacharide linked murein units, tetrapeptide corsslinked tetrapeptide (A2pm->D-ala) (middle of chain)  (periplasm)
   Genes: AAFOLC_00920 or AAFOLC_13325 or AAFOLC_15385

4. Murein L,D-carboxypeptidase (murein5px4p) (periplasm), EC 3.4.17.13
   H2O + Two disacharide linked murein units, pentapeptide crosslinked tetrapeptide (A2pm->D-ala) (middle of chain) => D-Alanyl-D-alanine + Two disacharide linked murein units, tripeptide crosslinked tetrapeptide (A2pm->D-ala) (middle of chain)  (periplasm)
   Genes: AAFOLC_01225

5. Murein crosslinking transpeptidase 1B:(A2pm->A2pm) (periplasm)
   Two linked disacharide pentapeptide murein units (uncrosslinked, middle of chain) => D-Alanyl-D-alanine + Two disacharide linked murein units, pentapeptide corsslinked tripeptide (A2pm->A2pm) (middle of chain)  (periplasm)
   Genes: AAFOLC_01225

6. Murein L,D-carboxypeptidase (murein5px3p) (periplasm), EC 3.4.17.13
   H2O + Two disacharide linked murein units, pentapeptide corsslinked tripeptide (A2pm->A2pm) (middle of chain) => D-Alanyl-D-alanine + Two disacharide linked murein units, tripeptide crosslinked tripeptide (A2pm->A2pm) (middle of chain)  (periplasm)
   Genes: AAFOLC_01225

7. Murein D,D-carboxypeptidase (murein5p5p) (periplasm), EC 3.4.16.4
   H2O + Two linked disacharide pentapeptide murein units (uncrosslinked, middle of chain) => D-Alanine + Two linked disacharide pentapeptide and tetrapeptide murein units (uncrosslinked, middle of chain)  (periplasm)
   Genes: AAFOLC_00920 or AAFOLC_13325 or AAFOLC_15385

8. Murein D,D-carboxypeptidase (murein5p4p) (periplasm), EC 3.4.16.4
   H2O + Two linked disacharide pentapeptide and tetrapeptide murein units (uncrosslinked, middle of chain) => D-Alanine + Two linked disacharide tetrapeptide murein units (uncrosslinked, middle of chain)  (periplasm)
   Genes: AAFOLC_00920 or AAFOLC_13325 or AAFOLC_15385

9. Murein L,D-carboxypeptidase (murein4p4p) (periplasm), EC 3.4.17.13
   H2O + Two linked disacharide tetrapeptide murein units (uncrosslinked, middle of chain) => D-Alanine + Two linked disacharide tetrapeptide and tripeptide murein units (uncrosslinked, middle of chain)  (periplasm)
   Genes: AAFOLC_01225

10. Murein L,D-carboxypeptidase (murein4p3p) (periplasm), EC 3.4.17.13
   H2O + Two linked disacharide tetrapeptide and tripeptide murein units (uncrosslinked, middle of chain) => D-Alanine + Two linked disacharide tripeptide murein units (uncrosslinked, middle of chain)  (periplasm)
   Genes: AAFOLC_01225

11. Murein L,D-carboxypeptidase (murein5p5p) (periplasm), EC 3.4.17.13
   H2O + Two linked disacharide pentapeptide murein units (uncrosslinked, middle of chain) => D-Alanyl-D-alanine + Two linked disacharide pentapeptide and tripeptide murein units (uncrosslinked, middle of chain)  (periplasm)
   Genes: AAFOLC_01225

12. Murein D,D-carboxypeptidase (murein5p3p) (periplasm), EC 3.4.16.4
   H2O + Two linked disacharide pentapeptide and tripeptide murein units (uncrosslinked, middle of chain) => D-Alanine + Two linked disacharide tetrapeptide and tripeptide murein units (uncrosslinked, middle of chain)  (periplasm)
   Genes: AAFOLC_00920 or AAFOLC_13325 or AAFOLC_15385

13. Murein polymerizing transglycosylase 2 (three linked units)
   Two linked disacharide pentapeptide murein units (uncrosslinked, middle of chain) [periplasm] + Undecaprenyl-diphospho-N-acetylmuramoyl-(N-acetylglucosamine)-L-ala-D-glu-meso-2,6-diaminopimeloyl-D-ala-D-ala [cytosol] => H+ [cytosol] + Three linked disacharide pentapeptide murein units (uncrosslinked, middle of chain) [periplasm] + Undecaprenyl diphosphate [cytosol]
   Genes: AAFOLC_06170 or AAFOLC_20035 or (AAFOLC_03465 and AAFOLC_06170) or (AAFOLC_06170 and AAFOLC_11520) or (AAFOLC_06170 and AAFOLC_20035) or (AAFOLC_03465 and AAFOLC_06170 and AAFOLC_11520) or (AAFOLC_03465 and AAFOLC_06170 and AAFOLC_20035)

14. Murein crosslinking transpeptidase 1A:(A2pm->D-ala) (periplasm)
   Three linked disacharide pentapeptide murein units (uncrosslinked, middle of chain) => 2 D-Alanine + Three disacharide linked murein units (pentapeptide crosslinked tetrapeptide (A2pm->D-ala) tetrapeptide corsslinked tetrapeptide (A2pm->D-ala)) (middle of chain)  (periplasm)

15. Murein D,D-carboxypeptidase (murein5px4px4p) (periplasm), EC 3.4.16.4
   H2O + Three disacharide linked murein units (pentapeptide crosslinked tetrapeptide (A2pm->D-ala) tetrapeptide corsslinked tetrapeptide (A2pm->D-ala)) (middle of chain) => D-Alanine + Three disacharide linked murein units (tetrapeptide crosslinked tetrapeptide (A2pm->D-ala) & tetrapeptide corsslinked tetrapeptide (A2pm->D-ala)) (middle of chain)  (periplasm)
   Genes: AAFOLC_00920 or AAFOLC_13325 or AAFOLC_15385

Genes: AAFOLC_01225, AAFOLC_00920, AAFOLC_13325, AAFOLC_15385, AAFOLC_02740, AAFOLC_04810, AAFOLC_06170, AAFOLC_17365, AAFOLC_20035, AAFOLC_03465, AAFOLC_11520